One subsystem of O_splanchnicus (behzadk/ParaGEM), a genome-scale metabolic model of an organism or community that the file does not name: 4 reactions and 4 genes.
The model file names no subsystems; reactions are grouped by the subsystem or pathway that their identifiers have in BiGG, VMH, KEGG or MetaCyc, so a group may be only a fragment of its pathway.

1. Imidazole glycerol 3 phosphate synthase, EC 2.4.2.-, 4.1.3.-, 4.3.2.
   L-Glutamine + 5-[(5-phospho-1-deoxyribulos-1-ylamino)methylideneamino]-1-(5-phosphoribosyl)imidazole-4-carboxamide -> 5-Amino-1-(5-Phospho-D-ribosyl)imidazole-4-carboxamide + D-erythro-1-(Imidazol-4-yl)glycerol 3-phosphate + L-Glutamate + 2 H+  (cytosol)
   Genes: ADY33101_1

2. Histidinol phosphate transaminase, EC 2.6.1.9
   L-Glutamate + 3-(Imidazol-4-yl)-2-oxopropyl phosphate -> 2-Oxoglutarate + H+ + L-Histidinol phosphate  (cytosol)
   Genes: ADY34500_1

3. Imidazolonepropionase, EC 3.5.2, 3.5.2.7
   H2O + 4-Imidazolone-5-propanoate -> N-Formimidoyl-L-glutamate  (cytosol)
   Genes: ADY31811_1

4. 2 keto 4 methylthiobutyrate transamination
   L-Aspartate + 2-keto-4-methylthiobutyrate -> L-Methionine + Oxaloacetate  (cytosol)
   Genes: ADY33699_1

Subsystem: Amino acids and related molecules